One subsystem of AGORA2 Klebsiella pneumoniae 646 1568, a genome-scale metabolic model of Klebsiella pneumoniae 646 1568, version 2.01: 19 reactions and 34 genes.
Reactions are grouped by the subsystem they have in other AGORA2 strains.

- ATP + 5-Phospho-alpha-D-ribose 1-diphosphate => Diphosphate + 1-(5-Phosphoribosyl)-ATP in the cytoplasm. ATP phosphoribosyltransferase (EC 2.4.2.17), encoded by 1304924.3.2568_1.peg. MetaNetX MNXR68424.
- H2O + 1-(5-Phosphoribosyl)-ATP => H+ + Diphosphate + 1-(5-Phosphoribosyl)-AMP in the cytoplasm. phosphoribosyl-ATP pyrophosphatase (EC 3.6.1.31), encoded by 1304924.3.2575_5_4.peg. MetaNetX MNXR4426.
- H2O + 1-(5-Phosphoribosyl)-AMP => 1-(5-Phosphoribosyl)-5-[(5-phosphoribosylamino)methylideneamino]imidazole-4-carboxamide in the cytoplasm. phosphoribosyl-AMP cyclohydrolase (EC 3.5.4.19), encoded by 1304924.3.2575_5_4.peg. MetaNetX MNXR4424.
- 1-(5-Phosphoribosyl)-5-[(5-phosphoribosylamino)methylideneamino]imidazole-4-carboxamide <=> 5-[(5-phospho-1-deoxyribulos-1-ylamino)methylideneamino]-1-(5-phosphoribosyl)imidazole-4-carboxamide in the cytoplasm. 1-(5-phosphoribosyl)-5-[(5-phosphoribosylamino)methylideneamino)imidazole-4-carboxamide isomerase (EC 5.3.1.16), encoded by 1304924.3.2573_6.peg. MetaNetX MNXR4439.
- L-glutamine + 5-[(5-phospho-1-deoxyribulos-1-ylamino)methylideneamino]-1-(5-phosphoribosyl)imidazole-4-carboxamide => 5-Amino-1-(5-Phospho-D-ribosyl)imidazole-4-carboxamide + D-erythro-1-(Imidazol-4-yl)glycerol 3-phosphate + L-glutamate + H+ in the cytoplasm. Imidazole-glycerol-3-phosphate synthase (EC 2.4.2.-), encoded by 1304924.3.2572_7.peg. MetaNetX MNXR31741.
- D-erythro-1-(Imidazol-4-yl)glycerol 3-phosphate => H2O + 3-(Imidazol-4-yl)-2-oxopropyl phosphate in the cytoplasm. imidazoleglycerol-phosphate dehydratase (EC 4.2.1.19), encoded by 1304924.3.2571_11_8.peg. MetaNetX MNXR3090.
- 2-Oxoglutarate + L-Histidinol phosphate <=> L-glutamate + 3-(Imidazol-4-yl)-2-oxopropyl phosphate in the cytoplasm. Histidinol-phosphate aminotransferase (EC 2.6.1.9), encoded by 1304924.3.2570_9.peg. MetaNetX MNXR31722.
- H2O + L-Histidinol phosphate => L-Histidinol + phosphate in the cytoplasm. histidinol-phosphatase (EC 3.1.3.15), encoded by 1304924.3.2571_11_8.peg. MetaNetX MNXR2969.
- H2O + L-Histidinol + 2 NAD+ => 3 H+ + L-histidine + 2 NADH in the cytoplasm. histidinol dehydrogenase (EC 1.1.1.23), encoded by 1304924.3.2569_15.peg. MetaNetX MNXR2968.
- L-histidine => Ammonium + Urocanate in the cytoplasm. Histidase (EC 4.3.1.3), encoded by WP_002895420.1 or J054_RS17000. MetaNetX MNXR83116.
- H2O + Urocanate => 4-Imidazolone-5-propanoate in the cytoplasm. Urocanase (EC 4.2.1.49), encoded by J054_RS17005 or WP_004151699.1. KEGG R02914; MetaNetX MNXR105150.
- 4-Imidazolone-5-propanoate + H2O => N-Formimidoyl-L-glutamate + H+ in the cytoplasm. Imidazolonepropionase (EC 3.5.2.7), encoded by J054_RS17020 or WP_004151697.1. Rhea 23663; KEGG R02288; MetaNetX MNXR100896.
- N-Formimidoyl-L-glutamate + H2O + H+ => Formamide + L-glutamate in the cytoplasm. formimidoylglutamase (EC 3.5.3.8), encoded by J054_RS17015 or J054_RS21490. MetaNetX MNXR33152.
- H+ + L-histidine => CO2 + Histamine in the cytoplasm. Histidine Decarboxylase (EC 4.1.1.22, 4.1.1.28), encoded by J054_RS25010 or WP_004151857.1. Rhea 20843; KEGG R01167; MetaNetX MNXR100581.
- L-Histidinol + NAD+ <=> H+ + L-Histidinal + NADH in the cytoplasm. L-histidinol:NAD+ oxidoreductase, encoded by J054_RS13300 or WP_004152514.1 or WP_004152514.1 or J054_RS13300. MetaNetX MNXR58251.
- H2O + L-Histidinal + NAD+ => 2 H+ + L-histidine + NADH in the cytoplasm. L-histidinal:NAD+ oxidoreductase, encoded by WP_004152514.1 or J054_RS13300 or J054_RS13300 or WP_004152514.1. MetaNetX MNXR59227.
- H2O + imidazole-4-acetaldehyde + NAD+ => 2 H+ + imidazol-4-ylacetate + NADH in the cytoplasm. Imidazole Acetaldeyde Dehydrogenase (EC 1.2.1.3), encoded by WP_002901243.1 or WP_002915818.1 or J054_RS07120 or J054_RS08970 or WP_004151035.1 or WP_004151810.1 or WP_004151779.1 or J054_RS17735 or WP_004150814.1 or WP_004152003.1 or WP_004151568.1. Rhea 31062; KEGG R04065; MetaNetX MNXR95745.
- H2O + Indole-3-acetamide => indole-3-acetate + Ammonium in the cytoplasm. iad[c] amidohydrolase (EC 3.5.1.4), encoded by J054_RS16535 or J054_RS18575. MetaNetX MNXR81679.
- H2O + N-Formyl-L-aspartate <=> L-aspartate + Formate in the cytoplasm. N-Formyl-L-aspartate amidohydrolase, encoded by WP_002898927.1 or J054_RS19795.

Subsystem: Histidine metabolism